# Bacterial chemotaxis - Haloarcula hispanica ATCC 33960
KEGG pathway hhi02030
Organism: Haloarcula hispanica ATCC 33960 (Prokaryotes > Archaea > Methanobacteriota > Haloarcula)
Projected from a reference pathway through KEGG orthologs, so not all of it need apply to this organism.
Class: Cellular Processes > Cell motility

Chemotaxis is the process by which cells sense chemical gradients in their environment and then move towards more favorable conditions. In chemotaxis, events at the receptors control autophosphorylation of the CheA histidine kinase, and the phosphohistidine is the substrate for the response regulator CheY, which catalyzes the transfer of the phosphoryl group to a conserved aspartate. The resulting CheY-P can interact with the switch mechanism in the motor. This interaction causes a change in behavior, such as in direction or speed of rotation of flagella.

## Interactions and regulation (reference wiring, genes placed by orthology)
  Key: -> activation, -| inhibition, => induced expression, =| repressed expression, --- binding, -+- dissociation, ..> indirect effect, -/- lost interaction, ... state change.
  cheA3 -> cheY; cheB (phosphorylation)
  cheB -> htr1 group (htr1, htr3, htr6, htr7, htr8, htr9, htr10, cosT, htr11, htr12, htr13) (demethylation, inhibition)
  htr1 group -> the complex of cheW2/cheW1 + cheA3
  cheY -+- cheC1 group (cheC1, cheC2, cheA1, cheA2)
  cheC1 group --- cheD
  cheD -> htr1 group
  cheR -> htr1 group (methylation, inhibition)

## Genes
  htr1 (HAH_0048): MCP domain-containing signal transducer [K03406]
  htr3 (HAH_0776): MCP domain-containing signal transducer [K03406]
  htr6 (HAH_1260): MCP domain-containing signal transducer [K03406]
  htr7 (HAH_1350): MCP domain-containing signal transducer [K03406]
  htr8 (HAH_1604): MCP domain-containing signal transducer [K03406]
  htr9 (HAH_2284): MCP domain-containing signal transducer [K03406]
  htr10 (HAH_2402): MCP domain-containing signal transducer [K03406]
  cosT (HAH_2409): transducer protein cosT / halobacterial transducer protein IV [K03406]
  htr11 (HAH_2584): MCP domain-containing signal transducer [K03406]
  htr12 (HAH_2856): MCP domain-containing signal transducer [K03406]
  htr13 (HAH_2926): MCP domain-containing signal transducer [K03406]
  cheA3 (HAH_2681): chemotaxis protein CheA [K03407; EC 2.7.13.3]
  cheW2 (HAH_2060): chemotaxis signal transduction protein CheW [K03408]
  cheW1 (HAH_2679): chemotaxis protein CheW [K03408]
  cheY (HAH_2670): chemotaxis protein CheY [K03413]
  cheC1 (HAH_1113): chemotaxis protein CheC [K03410]
  cheC2 (HAH_1853): CheC, inhibitor of MCP methylation [K03410]
  cheA1 (HAH_2669): CheA histidine kinase [K03410]
  cheA2 (HAH_3041): CheA histidine kinase [K03410]
  cheB (HAH_2680): chemotaxis response regulator protein-glutamate methylesterase [K03412; EC 3.1.1.61, 3.5.1.44]
  cheD (HAH_2668): chemoreceptor glutamine deamidase CheD [K03411; EC 3.5.1.44]
  cheR (HAH_2682): chemotaxis protein methyltransferase CheR [K00575; EC 2.1.1.80]
